One subsystem of Path2Models BMID000000142360, a genome-scale metabolic model of Bacillus cereus FRI-35: 14 reactions and 7 genes.
The model assigns no subsystems; reactions are grouped by the KEGG pathway of their KEGG reaction, so a group may be only a fragment of its pathway. Arrows are two-way because the pipeline did not curate directions.

1. butanoyl-CoA:acetyl-CoA C-butanoyltransferase, EC 2.3.1.155, 2.3.1.16, 2.3.1.9
   CoA + 3-oxohexanoyl-CoA <=> acetyl-CoA(4-) + butanoyl-CoA  (intracellular)
   Genes: BCK_08630 or BCK_15090 or BCK_17120
   KEGG R01177

2. (S)-hydroxyhexanoyl-CoA:NAD+ oxidoreductase, EC 1.1.1.211, 1.1.1.35
   H(+) + NADH(2-) + 3-oxohexanoyl-CoA <=> (S)-3-hydroxyhexanoyl-CoA + NAD(+)  (intracellular)
   Genes: BCK_10220
   KEGG R04748

3. (S)-Hydroxyhexanoyl-CoA hydro-lyase, EC 4.2.1.-, 4.2.1.17, 4.2.1.74
   H2O + trans-hex-2-enoyl-CoA <=> (S)-3-hydroxyhexanoyl-CoA  (intracellular)
   Genes: BCK_12610
   KEGG R04749

4. (S)-hydroxyoctanoyl-CoA:NAD+ oxidoreductase, EC 1.1.1.211, 1.1.1.35
   H(+) + NADH(2-) + 3-oxooctanoyl-CoA <=> (S)-3-hydroxyoctanoyl-CoA + NAD(+)  (intracellular)
   Genes: BCK_10220
   KEGG R04745

5. (S)-Hydroxyoctanoyl-CoA hydro-lyase, EC 4.2.1.17, 4.2.1.74
   H2O + trans-oct-2-enoyl-CoA <=> (S)-3-hydroxyoctanoyl-CoA  (intracellular)
   Genes: BCK_12610
   KEGG R04746

6. (S)-hydroxydecanoyl-CoA:NAD+ oxidoreductase, EC 1.1.1.211, 1.1.1.35
   H(+) + NADH(2-) + 3-oxodecanoyl-CoA <=> (S)-3-hydroxydecanoyl-CoA + NAD(+)  (intracellular)
   Genes: BCK_10220
   KEGG R04743

7. (S)-Hydroxydecanoyl-CoA hydro-lyase, EC 4.2.1.17, 4.2.1.74
   H2O + trans-dec-2-enoyl-CoA <=> (S)-3-hydroxydecanoyl-CoA  (intracellular)
   Genes: BCK_12610
   KEGG R04744

8. (S)-3-hydroxydodecanoyl-CoA:NAD+ oxidoreductase, EC 1.1.1.211, 1.1.1.35
   H(+) + NADH(2-) + 3-oxolauroyl-CoA <=> (S)-3-hydroxylauroyl-CoA + NAD(+)  (intracellular)
   Genes: BCK_10220
   KEGG R04741

9. (S)-3-Hydroxydodecanoyl-CoA hydro-lyase, EC 4.2.1.17, 4.2.1.74
   H2O + trans-dodec-2-enoyl-CoA(4-) <=> (S)-3-hydroxylauroyl-CoA  (intracellular)
   Genes: BCK_12610
   KEGG R04170

10. (S)-3-Hydroxytetradecanoyl-CoA:NAD+ oxidoreductase, EC 1.1.1.211, 1.1.1.35
   H(+) + NADH(2-) + 3-oxotetradecanoyl-CoA <=> (S)-3-hydroxytetradecanoyl-CoA + NAD(+)  (intracellular)
   Genes: BCK_10220
   KEGG R04739

11. (S)-3-Hydroxytetradecanoyl-CoA hydro-lyase, EC 4.2.1.17, 4.2.1.74
   H2O + trans-tetradec-2-enoyl-CoA <=> (S)-3-hydroxytetradecanoyl-CoA  (intracellular)
   Genes: BCK_12610
   KEGG R04740

12. (S)-3-Hydroxyhexadecanoyl-CoA:NAD+ oxidoreductase, EC 1.1.1.211, 1.1.1.35
   H(+) + NADH(2-) + 3-oxopalmitoyl-CoA(4-) <=> NAD(+) + (S)-3-hydroxypalmitoyl-CoA  (intracellular)
   Genes: BCK_10220
   KEGG R04737

13. (S)-3-Hydroxyhexadecanoyl-CoA hydro-lyase, EC 4.2.1.17, 4.2.1.74
   H2O + (E)-hexadec-2-enoyl-CoA <=> (S)-3-hydroxypalmitoyl-CoA  (intracellular)
   Genes: BCK_12610
   KEGG R04738

14. Palmitoyl-CoA hydrolase, EC 3.1.2.2, 3.1.2.22
   H2O + palmitoyl-CoA <=> H(+) + palmitate + CoA  (intracellular)
   Genes: BCK_02870 or BCK_12600
   KEGG R01274

Genes: BCK_08630, BCK_15090, BCK_17120, BCK_10220, BCK_12610, BCK_02870, BCK_12600

Subsystem: Fatty acid elongation